1196174.3 (emmamglass/PATHGENN): Selenocompound metabolism
Organism: Listeria monocytogenes serotype 4b str. 02-6679
7 reactions and 25 genes.
The model file names no subsystems; reactions are grouped by the subsystem or pathway that their identifiers have in BiGG, VMH, KEGG or MetaCyc, so a group may be only a fragment of its pathway.
Gene identifiers with a prefix, such as cte:CT1512, appear to be sequence matches in KEGG and can belong to other species.

1. Hydrogen selenide:NADP+ oxidoreductase (rxn32752_c), EC 1.8.1.-, 1.8.1.9
   Selenite + 3 NADPH + 4 H+ ⇌ Selenide + 3 H2O + 3 NADP  (cytosol)
   Genes: cte:CT1512 or hcv:FTV88_2844 or lmo:lmo2478 or rop:ROP_71870 or elm:ELI_0642 or git:C6V83_10585 or nom:AAT17_03620 or mgi:Mflv_0987 or mvq:MYVA_2637 or chg:AXF12_10775

2. Selenide,Water Dikinase (rxn27531_c), EC 2.7.9.3
   H2O + ATP + Selenide ⇌ Selenophosphate + Phosphate + AMP + H+  (cytosol)
   Genes: mbs:MRBBS_2005

3. methaneselenol:NADP+ oxidoreductase (rxn16213_c), EC 1.8.1.9
   Methylselenic acid + 2 NADPH + 3 H+ ⇌ Methaneselenol + 2 H2O + 2 NADP  (cytosol)
   Genes: cte:CT1512 or hcv:FTV88_2844 or lmo:lmo2478 or rop:ROP_71870 or elm:ELI_0642 or git:C6V83_10585 or nom:AAT17_03620 or mgi:Mflv_0987 or mvq:MYVA_2637 or chg:AXF12_10775

4. ATP:selenate adenylyltransferase (rxn23129_c), EC 2.7.7.4
   Selenate + ATP ⇌ PPi + Adenylylselenate  (cytosol)
   Genes: pmob:HG718_01310 or bsym:CIT39_26695 or bsk:BCA52141_I1379 or fer:FNB15_04195 or dvn:HQ394_03370 or nio:NITINOP_1277

5. O-phosphorylhomoserine phosphate-lyase (adding selenocysteine) (rxn31264_c), EC 2.5.1.48
   O-Phosphorylhomoserine + Selenocysteine ⇌ Phosphate + Selenocystathionine  (cytosol)
   Genes: lmf:LMOf2365_1704

6. Selenocystathionine L-homocysteine-lyase (deaminating) (rxn03379_c), EC 4.4.1.8
   Selenocystathionine + H2O ⇌ NH3 + Pyruvate + Selenohomocysteine  (cytosol)
   Genes: lmw:LMOSLCC2755_2375 or fia:NA23_01565 or lmc:Lm4b_01692

7. 5-methyltetrahydropteroyltri-L-glutamate:L-selenohomocysteine Se-methyltransferase (rxn16206_c), EC 2.1.1.13, 2.1.1.14
   Selenohomocysteine + 5-Methyltetrahydropteroyltri-L-glutamate ⇌ Selenomethionine + Tetrahydropteroyltri-L-glutamate  (cytosol)
   Genes: lmc:Lm4b_00861 or lmog:BN389_17090 or daa:AKL17_2636 or sagr:SAIL_20510

Genes: lmc:Lm4b_00861, lmog:BN389_17090, daa:AKL17_2636, sagr:SAIL_20510, cte:CT1512, hcv:FTV88_2844, lmo:lmo2478, rop:ROP_71870, elm:ELI_0642, git:C6V83_10585, nom:AAT17_03620, mgi:Mflv_0987, mvq:MYVA_2637, chg:AXF12_10775, pmob:HG718_01310, bsym:CIT39_26695, bsk:BCA52141_I1379, fer:FNB15_04195, dvn:HQ394_03370, nio:NITINOP_1277, lmw:LMOSLCC2755_2375, fia:NA23_01565, lmc:Lm4b_01692, mbs:MRBBS_2005, lmf:LMOf2365_1704